Cardiolipin Biosynthesis CL(a-15:0/a-17:0/i-18:0/a-21:0) (PW372640)

Organism: Homo sapiens
Category: Metabolic

Summary:
Cardiolipin (CL) is an important component of the inner mitochondrial membrane where it constitutes about 20% of the total lipid composition. It is essential for the optimal function of numerous enzymes that are involved in mitochondrial energy metabolism (Wikipedia). Cardiolipin biosynthesis occurs mainly in the mitochondria, but there also exists an alternative synthesis route for CDP-diacylglycerol that takes place in the endoplasmic reticulum. This second route may supplement this pathway. All membrane-localized enzymes are coloured dark green in the image. First, dihydroxyacetone phosphate (or glycerone phosphate) from glycolysis is used by the cytosolic enzyme glycerol-3-phosphate dehydrogenase [NAD(+)] to synthesize sn-glycerol 3-phosphate. Second, the mitochondrial outer membrane enzyme glycerol-3-phosphate acyltransferase esterifies an acyl-group to the sn-1 position of sn-glycerol 3-phosphate to form 1-acyl-sn-glycerol 3-phosphate (lysophosphatidic acid or LPA). Third, the enzyme 1-acyl-sn-glycerol-3-phosphate acyltransferase converts LPA into phosphatidic acid (PA or 1,2-diacyl-sn-glycerol 3-phosphate) by esterifying an acyl-group to the sn-2 position of the glycerol backbone. PA is then transferred to the inner mitochondrial membrane to continue cardiolipin synthesis. Fourth, magnesium-dependent phosphatidate cytidylyltransferase catalyzes the conversion of PA into CDP-diacylglycerol. Fifth, CDP-diacylglycerol--glycerol-3-phosphate 3-phosphatidyltransferase synthesizes phosphatidylglycerophosphate (PGP). Sixth, phosphatidylglycerophosphatase and protein-tyrosine phosphatase dephosphorylates PGP to form phosphatidylglycerol (PG). Last, cardiolipin synthase catalyzes the synthesis of cardiolipin by transferring a phosphatidyl group from a second CDP-diacylglycerol to PG. It requires a divalent metal cation cofactor.

Proteins:
Glycerol-3-phosphate dehydrogenase [NAD(+)], cytoplasmic (GPD1, P21695); 1-Acyl-sn-glycerol-3-phosphate acyltransferase epsilon (AGPAT5, Q9NUQ2); Phosphatidate cytidylyltransferase 2 (CDS2, O95674); CDP-diacylglycerol--glycerol-3-phosphate 3-phosphatidyltransferase, mitochondrial (PGS1, Q32NB8); Phosphatidylglycerophosphatase and protein-tyrosine phosphatase 1 (PTPMT1, Q8WUK0); Cardiolipin synthase (CRLS1, Q9UJA2); Glycerol-3-phosphate acyltransferase

Genes in the diagram:
GPAM

Metabolites:
Anteisoheptadecanoyl-CoA; Anteisopentadecanoyl-CoA; CDP-DG(a-15:0/a-17:0); CDP-DG(i-18:0/a-21:0); Coenzyme A; Cytidine monophosphate; Cytidine triphosphate; Dihydroxyacetone phosphate; Glycerol 3-phosphate; Hydrogen Ion; NAD; NADH; PG(16:0/16:0); Phosphate; Pyrophosphate; Water

Reactions among these elements:
1. Dihydroxyacetone phosphate + NADH => Glycerol 3-phosphate + NAD; enzyme: Glycerol-3-phosphate dehydrogenase [NAD(+)], cytoplasmic (GPD1)

References:
PMID 16678169, PMID 21173190, PMID 22409430, PMID 16460752